# Cardiolipin Biosynthesis CL(i-12:0/i-18:0/19:0/i-21:0) (SMP0461601, PW480327)

Organism: Homo sapiens
Category: Metabolite Pathway / Metabolic

## Reactions among these elements
1. Dihydroxyacetone phosphate + NADH => Glycerol 3-phosphate + NAD; enzyme: Glycerol-3-phosphate dehydrogenase [NAD(+)], cytoplasmic (GPD1)
2. Isododecanoyl-CoA + Glycerol 3-phosphate => Coenzyme A + LysoPA(i-12:0/0:0); enzyme: Glycerol-3-phosphate acyltransferase (GPAM)
3. LysoPA(i-12:0/0:0) + Isooctadecanoyl-CoA => PA(i-12:0/i-18:0) + Coenzyme A; enzyme: 1-Acyl-sn-glycerol-3-phosphate acyltransferase epsilon (AGPAT5)
4. Cytidine triphosphate + PA(i-12:0/i-18:0) => Pyrophosphate + CDP-DG(i-12:0/i-18:0); enzyme: Phosphatidate cytidylyltransferase 2 (CDS2)
5. CDP-DG(i-12:0/i-18:0) + Glycerol 3-phosphate => PGP(i-12:0/i-18:0) + Cytidine monophosphate; enzyme: CDP-diacylglycerol--glycerol-3-phosphate 3-phosphatidyltransferase, mitochondrial (PGS1)

## Proteins
Glycerol-3-phosphate dehydrogenase [NAD(+)], cytoplasmic (GPD1, P21695); 1-Acyl-sn-glycerol-3-phosphate acyltransferase epsilon (AGPAT5, Q9NUQ2); Phosphatidate cytidylyltransferase 2 (CDS2, O95674); CDP-diacylglycerol--glycerol-3-phosphate 3-phosphatidyltransferase, mitochondrial (PGS1, Q32NB8); Phosphatidylglycerophosphatase and protein-tyrosine phosphatase 1 (PTPMT1, Q8WUK0); Cardiolipin synthase (CRLS1, Q9UJA2); Glycerol-3-phosphate acyltransferase

## Genes in the diagram
GPAM

## Metabolites
CDP-DG(i-12:0/i-18:0); Coenzyme A; Cytidine monophosphate; Cytidine triphosphate; Dihydroxyacetone phosphate; Glycerol 3-phosphate; Hydrogen Ion; Isododecanoyl-CoA; Isooctadecanoyl-CoA; LysoPA(i-12:0/0:0); NAD; NADH; PA(i-12:0/i-18:0); PG(16:0/16:0); PGP(i-12:0/i-18:0); Phosphate; Pyrophosphate; Water

## Description
Cardiolipin (CL) is an important component of the inner mitochondrial membrane where it constitutes about 20% of the total lipid composition. It is essential for the optimal function of numerous enzymes that are involved in mitochondrial energy metabolism (Wikipedia). Cardiolipin biosynthesis occurs mainly in the mitochondria, but there also exists an alternative synthesis route for CDP-diacylglycerol that takes place in the endoplasmic reticulum. This second route may supplement this pathway. All membrane-localized enzymes are coloured dark green in the image. First, dihydroxyacetone phosphate (or glycerone phosphate) from glycolysis is used by the cytosolic enzyme glycerol-3-phosphate dehydrogenase [NAD(+)] to synthesize sn-glycerol 3-phosphate. Second, the mitochondrial outer membrane enzyme glycerol-3-phosphate acyltransferase esterifies an acyl-group to the sn-1 position of sn-glycerol 3-phosphate to form 1-acyl-sn-glycerol 3-phosphate (lysophosphatidic acid or LPA). Third, the enzyme 1-acyl-sn-glycerol-3-phosphate acyltransferase converts LPA into phosphatidic acid (PA or 1,2-diacyl-sn-glycerol 3-phosphate) by esterifying an acyl-group to the sn-2 position of the glycerol backbone. PA is then transferred to the inner mitochondrial membrane to continue cardiolipin synthesis. Fourth, magnesium-dependent phosphatidate cytidylyltransferase catalyzes the conversion of PA into CDP-diacylglycerol. Fifth, CDP-diacylglycerol--glycerol-3-phosphate 3-phosphatidyltransferase synthesizes phosphatidylglycerophosphate (PGP). Sixth, phosphatidylglycerophosphatase and protein-tyrosine phosphatase dephosphorylates PGP to form phosphatidylglycerol (PG). Last, cardiolipin synthase catalyzes the synthesis of cardiolipin by transferring a phosphatidyl group from a second CDP-diacylglycerol to PG. It requires a divalent metal cation cofactor.

## References
PMID 16678169, PMID 21173190, PMID 22409430, PMID 16460752, PMID 24549054, PMID 7772607, PMID 14702039, PMID 17974005